Transport, Inner Membrane in Streptomyces pristinaespiralis
Subsystem of KBase model GCF_001278075.1, a genome-scale metabolic model of Streptomyces pristinaespiralis. It holds 34 reactions and 54 genes.
The model file names no subsystems; reactions are grouped by the subsystem or pathway that their identifiers have in BiGG, VMH, KEGG or MetaCyc, so a group may be only a fragment of its pathway.

1. Cob(1)alamin transport via ABC system, EC 3.6.3.33
   H2O [cytosol] + ATP [cytosol] + Cbl [extracellular space] -> ADP [cytosol] + Phosphate [cytosol] + H+ [cytosol] + Cbl [cytosol]
   Genes: SPRI_RS20500

2. D-glucosamine transport via PEP:Pyr PTS
   Phosphoenolpyruvate [cytosol] + GLUM [extracellular space] <-> Pyruvate [cytosol] + D-Glucosamine phosphate [cytosol]
   Genes: SPRI_RS34040 and SPRI_RS34045 and SPRI_RS30650

3. D-fructose transport via PEP:Pyr PTS
   Phosphoenolpyruvate [cytosol] + D-Fructose [extracellular space] <-> Pyruvate [cytosol] + D-fructose-1-phosphate [cytosol]
   Genes: SPRI_RS34035 and SPRI_RS34045 and SPRI_RS30650 and SPRI_RS34040

4. mannitol transport via PEP:Pyr PTS
   Phosphoenolpyruvate [cytosol] + D-Mannitol [extracellular space] <-> Pyruvate [cytosol] + D-mannitol-1-phosphate [cytosol]
   Genes: SPRI_RS34040 and SPRI_RS34045 and SPRI_RS30650

5. maltose transport via PEP:Pyr PTS
   Phosphoenolpyruvate [cytosol] + Maltose [extracellular space] <-> Pyruvate [cytosol] + maltose-6-phosphate [cytosol]
   Genes: SPRI_RS34040 and SPRI_RS34045 and SPRI_RS30650

6. sucrose transport via PEP:Pyr PTS
   Phosphoenolpyruvate [cytosol] + Sucrose [extracellular space] <-> Pyruvate [cytosol] + 6-Phosphosucrose [cytosol]
   Genes: SPRI_RS34040 and SPRI_RS34045 and SPRI_RS30650

7. Galactitol transport via PEP:Pyr PTS
   Phosphoenolpyruvate [cytosol] + Dulcose [extracellular space] <-> Pyruvate [cytosol] + Galactitol 1-phosphate [cytosol]
   Genes: SPRI_RS34040 and SPRI_RS34045 and SPRI_RS30650

8. N-Acetyl-D-glucosamine transport via PEP:Pyr PTS
   Phosphoenolpyruvate [cytosol] + N-Acetyl-D-glucosamine [extracellular space] <-> Pyruvate [cytosol] + N-Acetyl-D-glucosamine 6-phosphate [cytosol]
   Genes: SPRI_RS22995 and SPRI_RS34045 and SPRI_RS34040 and SPRI_RS23000 and SPRI_RS30650

9. arbutin transport via PEP:Pyr PTS
   Phosphoenolpyruvate [cytosol] + Ursin [extracellular space] <-> Pyruvate [cytosol] + Arbutin-6P [cytosol]
   Genes: SPRI_RS34040 and SPRI_RS34045 and SPRI_RS30650

10. D-sorbitol transport via PEP:Pyr PTS
   Phosphoenolpyruvate [cytosol] + Sorbitol [extracellular space] <-> Pyruvate [cytosol] + Sorbitol 6-phosphate [cytosol]
   Genes: SPRI_RS34040 and SPRI_RS34045 and SPRI_RS30650

11. D-mannose transport via PEP:Pyr PTS
   Phosphoenolpyruvate [cytosol] + D-Mannose [extracellular space] <-> Pyruvate [cytosol] + D-mannose-6-phosphate [cytosol]
   Genes: SPRI_RS34040 and SPRI_RS34045 and SPRI_RS30650

12. D-glucose transport via PEP:Pyr PTS
   D-Glucose [extracellular space] + Phosphoenolpyruvate [cytosol] <-> Pyruvate [cytosol] + D-glucose-6-phosphate [cytosol]
   Genes: SPRI_RS34040 and SPRI_RS34045 and SPRI_RS30650

13. trehalose transport via PEP:Pyr PTS
   Phosphoenolpyruvate [cytosol] + TRHL [extracellular space] <-> Pyruvate [cytosol] + Trehalose 6-phosphate [cytosol]
   Genes: SPRI_RS34040 and SPRI_RS34045 and SPRI_RS30650

14. ATP phosphohydrolase (glycerol-3-phosphate-importing), EC 3.6.3.20, 7.6.2.j
   H2O [cytosol] + ATP [cytosol] + Glycerol-3-phosphate [extracellular space] -> ADP [cytosol] + Phosphate [cytosol] + H+ [cytosol] + Glycerol-3-phosphate [cytosol]
   Genes: SPRI_RS07540

15. nonpolar-amino-acid-transporting ATPase, EC 3.6.3.22
   H2O [cytosol] + ATP [cytosol] + L-Leucine [extracellular space] -> ADP [cytosol] + Phosphate [cytosol] + H+ [cytosol] + L-Leucine [cytosol]
   Genes: (SPRI_RS06545 and SPRI_RS27435 and SPRI_RS28675) or SPRI_RS27415 or SPRI_RS27425 or (SPRI_RS06540 and SPRI_RS27430) or (SPRI_RS27420 and SPRI_RS06535)

16. arginine/ornithine antiporter
   L-Arginine [extracellular space] + Ornithine [cytosol] <-> L-Arginine [cytosol] + Ornithine [extracellular space]
   Genes: SPRI_RS23270 and SPRI_RS34290 and SPRI_RS31375 and SPRI_RS28935 and SPRI_RS16970

17. nonpolar-amino-acid-transporting ATPase, EC 3.6.3.22
   H2O [cytosol] + ATP [cytosol] + L-Methionine [extracellular space] -> ADP [cytosol] + Phosphate [cytosol] + L-Methionine [cytosol] + H+ [cytosol]
   Genes: SPRI_RS29825 and SPRI_RS29820

18. ATP phosphohydrolase (taurine-importing), EC 3.6.3.36, 3.A.1.17.-
   H2O [cytosol] + ATP [cytosol] + Taurine [extracellular space] -> ADP [cytosol] + Phosphate [cytosol] + H+ [cytosol] + Taurine [cytosol]
   Genes: SPRI_RS07260

19. spermidine transport via ABC system, EC 3.6.3.31
   H2O [cytosol] + ATP [cytosol] + Spermidine [extracellular space] -> ADP [cytosol] + Phosphate [cytosol] + H+ [cytosol] + Spermidine [cytosol]
   Genes: SPRI_RS10840 and SPRI_RS10845 and SPRI_RS10835

20. D-methionine transport via ABC system, EC 7.4.2.j
   H2O [cytosol] + ATP [cytosol] + D-Methionine [extracellular space] -> ADP [cytosol] + Phosphate [cytosol] + H+ [cytosol] + D-Methionine [cytosol]
   Genes: SPRI_RS29825 and SPRI_RS29820

21. putrescine transport via ABC system, EC 3.6.3.31
   H2O [cytosol] + ATP [cytosol] + Putrescine [extracellular space] -> ADP [cytosol] + Phosphate [cytosol] + H+ [cytosol] + Putrescine [cytosol]
   Genes: SPRI_RS10840 and SPRI_RS10845 and SPRI_RS10835

22. L-arabinose transport via ABC system
   H2O [cytosol] + ATP [cytosol] + L-Arabinose [extracellular space] -> ADP [cytosol] + Phosphate [cytosol] + H+ [cytosol] + L-Arabinose [cytosol]
   Genes: (SPRI_RS08865 and SPRI_RS08870) or SPRI_RS32705 or SPRI_RS32700 or SPRI_RS32695

23. ATP phosphohydrolase (disaccharide-importing), EC 3.6.3.18
   H2O [cytosol] + ATP [cytosol] + Amylotriose [extracellular space] -> ADP [cytosol] + Phosphate [cytosol] + H+ [cytosol] + Amylotriose [cytosol]
   Genes: SPRI_RS02840 and SPRI_RS09135 and SPRI_RS09125 and SPRI_RS09130

24. Maltose-ABC transport, EC 3.6.3.18, 3.6.3.19, 3.A.1.1.-
   H2O [cytosol] + ATP [cytosol] + Maltose [extracellular space] -> ADP [cytosol] + Phosphate [cytosol] + H+ [cytosol] + Maltose [cytosol]
   Genes: (SPRI_RS08865 and SPRI_RS08870) or (SPRI_RS32660 and SPRI_RS32655 and SPRI_RS32650) or (SPRI_RS02840 and SPRI_RS09135 and SPRI_RS09125 and SPRI_RS09130)

25. Glycine betaine transport via ABC system, EC 3.A.1.12.-
   H2O [cytosol] + ATP [cytosol] + BET [extracellular space] -> ADP [cytosol] + Phosphate [cytosol] + H+ [cytosol] + BET [cytosol]
   Genes: (SPRI_RS14980 and SPRI_RS14975) or (SPRI_RS16795 and SPRI_RS29475) or SPRI_RS16780 or SPRI_RS14980 or SPRI_RS16785

26. nonpolar-amino-acid-transporting ATPase, EC 3.6.3.22
   H2O [cytosol] + ATP [cytosol] + L-Proline [extracellular space] -> ADP [cytosol] + Phosphate [cytosol] + H+ [cytosol] + L-Proline [cytosol]
   Genes: (SPRI_RS16795 and SPRI_RS29475) or SPRI_RS16780

27. monosaccharide-transporting ATPase, EC 3.6.3.17
   H2O [cytosol] + ATP [cytosol] + D-Ribose [extracellular space] -> ADP [cytosol] + Phosphate [cytosol] + H+ [cytosol] + D-Ribose [cytosol]
   Genes: SPRI_RS05930 and SPRI_RS02750 and SPRI_RS05920 and SPRI_RS06090 and SPRI_RS02735

28. Crotono-betaine ABC transport
   H2O [cytosol] + ATP [cytosol] + crotonobetaine [extracellular space] -> ADP [cytosol] + Phosphate [cytosol] + H+ [cytosol] + crotonobetaine [cytosol]
   Genes: SPRI_RS14980 and SPRI_RS14975

29. maltohexaose transport via ABC system
   H2O [cytosol] + ATP [cytosol] + Maltohexaose [extracellular space] -> ADP [cytosol] + Phosphate [cytosol] + H+ [cytosol] + Maltohexaose [cytosol]
   Genes: SPRI_RS09130 or (SPRI_RS02840 and SPRI_RS09125) or SPRI_RS09135

30. nonpolar-amino-acid-transporting ATPase, EC 3.6.3.22
   H2O [cytosol] + ATP [cytosol] + L-Isoleucine [extracellular space] -> ADP [cytosol] + Phosphate [cytosol] + H+ [cytosol] + L-Isoleucine [cytosol]
   Genes: (SPRI_RS06545 and SPRI_RS27435 and SPRI_RS28675) or SPRI_RS27415 or SPRI_RS27425 or (SPRI_RS06540 and SPRI_RS27430) or (SPRI_RS27420 and SPRI_RS06535)

31. nonpolar-amino-acid-transporting ATPase, EC 3.6.3.22
   H2O [cytosol] + ATP [cytosol] + L-Valine [extracellular space] -> ADP [cytosol] + Phosphate [cytosol] + H+ [cytosol] + L-Valine [cytosol]
   Genes: (SPRI_RS28675 and SPRI_RS06545 and SPRI_RS27435) or SPRI_RS27415 or SPRI_RS27425 or (SPRI_RS06540 and SPRI_RS27430) or (SPRI_RS27420 and SPRI_RS06535)

32. thiamine transport via ABC system, EC 7.6.2.p
   H2O [cytosol] + ATP [cytosol] + Thiamin [extracellular space] -> ADP [cytosol] + Phosphate [cytosol] + H+ [cytosol] + Thiamin [cytosol]
   Genes: SPRI_RS10945 and SPRI_RS10950 and SPRI_RS10940

33. D-Glucose-ABC transport, EC 7.5.2.-
   H2O [cytosol] + ATP [cytosol] + D-Glucose [extracellular space] -> ADP [cytosol] + Phosphate [cytosol] + D-Glucose [cytosol] + H+ [cytosol]
   Genes: SPRI_RS08865 and SPRI_RS08870

34. manganese transport in via proton symport, EC 2.A.55.-.-
   Mn2+ [extracellular space] + H+ [extracellular space] -> Mn2+ [cytosol] + H+ [cytosol]